One subsystem of 17485 (SBRG/Pseudomonas_putida_GEMs), a genome-scale metabolic model of an organism or community that the file does not name: 10 reactions and 9 genes.
The model file names no subsystems; reactions are grouped by the subsystem or pathway that their identifiers have in BiGG, VMH, KEGG or MetaCyc, so a group may be only a fragment of its pathway.

1. TNT nitroreductase 4 Hydroxylamino 2 6 dinitrotoluene
   H+ + 2 NADPH + 2 4 6 Trinitrotoluene → 4 Hydroxylamino 2 6 dinitrotoluene + H2O + 2 NADP+  (cytosol)
   Genes: PP_1254 or PP_0920 or PP_1478 or PP_3173

2. 2 4 6 dinitrotoluene meisenheimer dihydrideTNT derived hydroxylamines condensation
   4 Hydroxylamino 2 6 dinitrotoluene + 2 4 6 trinitrotoluene Meisenheimer dihydride complex → N N bis 3 5 dinitrotolyl amine + H2O + Nitrite  (cytosol)
   Genes: PP_s0001

3. N N bis 3 5 dinitrotolyl amine extrusion pump
   N N bis 3 5 dinitrotolyl amine [cytosol] + H+ [compartment p] → N N bis 3 5 dinitrotolyl amine [extracellular space] + H+ [cytosol]
   Genes: PP_3425 and PP_3426 and PP_3427

4. TNT nitroreductase 4 Hydroxylamino 2 6 dinitrotoluene
   H+ + 2 NADH + 2 4 6 Trinitrotoluene → 4 Hydroxylamino 2 6 dinitrotoluene + H2O + 2 NAD+  (cytosol)
   Genes: nfnB [PP_2432]

5. TNT nitroreductase 2 Hydroxylamino 4 6 dinitrotoluene
   H+ + 2 NADPH + 2 4 6 Trinitrotoluene → 2 Hydroxylamino 4 6 dinitrotoluene + H2O + 2 NADP+  (cytosol)
   Genes: PP_1254 or PP_0920 or PP_1478 or PP_3173

6. 2 4 6 dinitrotoluene meisenheimer dihydrideTNT derived hydroxylamines condensation
   2 Hydroxylamino 4 6 dinitrotoluene + 2 4 6 trinitrotoluene Meisenheimer dihydride complex → N 2 methyl 3 5 dinitrophenyl 4 methyl 3 5 dinitroaniline + H2O + Nitrite  (cytosol)
   Genes: PP_s0001

7. N 2 methyl 3 5 dinitrophenyl 4 methyl 3 5 dinitroaniline extrusion pump
   N 2 methyl 3 5 dinitrophenyl 4 methyl 3 5 dinitroaniline [cytosol] + H+ [compartment p] → N 2 methyl 3 5 dinitrophenyl 4 methyl 3 5 dinitroaniline [extracellular space] + H+ [cytosol]
   Genes: PP_3425 and PP_3426 and PP_3427

8. TNT nitroreductase Meisenheimer monohydride complex forming
   H+ + NADPH + 2 2 4 6 Trinitrotoluene → NADP+ + 2 2 4 6 Trinitrotoluene Meisenheimer monohydride complex  (cytosol)
   Genes: PP_0920

9. TNT nitroreductase Meisenheimer dihydride complex forming
   H+ + NADPH + 2 2 4 6 Trinitrotoluene Meisenheimer monohydride complex → NADP+ + 2 2 4 6 trinitrotoluene Meisenheimer dihydride complex  (cytosol)
   Genes: PP_0920

10. 2 4 6 trinitrotoluene extrusion pump
   H+ [compartment p] + 2 4 6 Trinitrotoluene [cytosol] → H+ [cytosol] + 2 4 6 Trinitrotoluene [extracellular space]
   Genes: PP_3425 and PP_3426 and PP_3427

Subsystem: Xenobiotic tolerance